Ubiquinone and other terpenoid-quinone biosynthesis in an organism or community that the file does not name
Subsystem of 645463.57.PATRIC.KEGGprot.bhi (csbl/cdifficile_diet_interactions), a genome-scale metabolic model of an organism or community that the file does not name. It holds 15 reactions and 27 genes.
The model file names no subsystems; reactions are grouped by the subsystem or pathway that their identifiers have in BiGG, VMH, KEGG or MetaCyc, so a group may be only a fragment of its pathway.
The model names genes by KEGG entries, such as din:Selin_2041. These are probably homologs, not this organism's own genes.

- 2-Polyprenylphenol + CO2 ⇌ 4-Hydroxy-3-polyprenylbenzoate + H+ in the cytosol. 4-hydroxy-3-polyprenylbenzoate carboxy-lyase (EC 4.1.1.-), encoded by din:Selin_2041.
- 2-Oxoglutarate + L-Tyrosine ⇌ p-hydroxyphenylpyruvate + L-Glutamate in the cytosol. Tyrosine Transaminase (EC 2.6.1.1, 2.6.1.5, 2.6.1.57), encoded by tep:TepRe1_2041 or cdc:CD196_2223 or mdv:C5Q96_00430 or cdf:CD630_01070 or cdf:CD630_13390 or cdf:CD630_15490 or pdc:CDIF630_03092 or cdc:CD196_2064.
- O2 + p-hydroxyphenylpyruvate → Homogentisate + CO2 in the cytosol. 4-Hydroxyphenylpyruvate-Dioxygenase-Rxn.E (EC 1.13.11.27), encoded by eta:ETA_15010.
- 2-Polyprenyl-6-methoxy-1,4-benzoquinone + S-Adenosyl-L-methionine ⇌ 2-Polyprenyl-3-methyl-6-methoxy-1,4-benzoquinone + S-Adenosyl-homocysteine + H+ in the cytosol. R08774 (EC 2.1.1.201), encoded by abat:CFX1CAM_1193 or ppac:PAP_00210 or sali:L593_04045.
- 2dmmq7 + S-Adenosyl-L-methionine ⇌ S-Adenosyl-homocysteine + H+ + mql7 in the cytosol. S-Adenosyl-L-Methione:Demethylmenaquinone Methyltransferase (EC 2.1.1.163), encoded by abat:CFX1CAM_1193 or ppac:PAP_00210 or sali:L593_04045.
- Demethylmenaquinol + S-Adenosyl-L-methionine ⇌ S-Adenosyl-homocysteine + H+ + Menaquinol in the cytosol. S-adenosyl-L-methione:demethylmenaquinol methyltransferase (EC 2.1.1.163), encoded by abat:CFX1CAM_1193 or ppac:PAP_00210 or sali:L593_04045.
- 2-Octaprenyl-3-methyl-5-hydroxy-6-methoxy-1,4-benzoquinone + S-Adenosyl-L-methionine ⇌ Ubiquinone-8 + S-Adenosyl-homocysteine + 3 H+ in the cytosol. R05614 (EC 2.1.1.64), encoded by abao:BEQ56_10890 or caci:CLOAM1842 or bsaf:BSL056_18985 or dmz:X794_02625.
- 2-Octaprenyl-6-hydroxyphenol + S-Adenosyl-L-methionine ⇌ 2-Octaprenyl-6-methoxyphenol + S-Adenosyl-homocysteine + H+ in the cytosol. S-Adenosyl-L-Methionine:3-(All-Trans-Octaprenyl)Benzene-1,2-Diol 2-O-Methyltransferase (EC 2.1.1.222), encoded by abao:BEQ56_10890 or caci:CLOAM1842 or bsaf:BSL056_18985 or dmz:X794_02625.
- 3-Polyprenylcatechol + S-Adenosyl-L-methionine ⇌ 2-Polyprenyl-6-methoxyphenol + S-Adenosyl-homocysteine + H+ in the cytosol. S-Adenosyl-L-Methionine:3-Polyprenylcatechol 1-O-Methyltransferase; (EC 2.1.1.-, 2.1.1.222), encoded by abao:BEQ56_10890 or caci:CLOAM1842 or bsaf:BSL056_18985 or dmz:X794_02625.
- 2-Polyprenyl-3-methyl-5-hydroxy-6-methoxy-1,4-benzoquinone + S-Adenosyl-L-methionine ⇌ Q + S-Adenosyl-homocysteine in the cytosol. R08781 (EC 2.1.1.114, 2.1.1.64), encoded by abao:BEQ56_10890 or caci:CLOAM1842 or bsaf:BSL056_18985 or dmz:X794_02625.
- NADH + H+ + mql7 ⇌ NAD + Menaquinol in the cytosol. Nadh:Menaquinone Oxidoreductase (EC 1.6.5.2), encoded by dto:TOL2_C35980 or dwd:DSCW_49790 or rpj:N234_36945 or cdf:CD630_08100 or cdc:CD196_1330 or bbp:BBPR_1114 or dat:HRM2_16600 or mhi:Mhar_2273.
- 2-Octaprenyl-6-methoxy-1,4-benzoquinone + S-Adenosyl-L-methionine → 2-Octaprenyl-3-methyl-6-methoxy-1,4-benzoquinone + S-Adenosyl-homocysteine + H+ in the cytosol. rxn03397_c (EC 2.1.1.201), encoded by abat:CFX1CAM_1193 or ppac:PAP_00210 or sali:L593_04045.
- Demethylphylloquinone + S-Adenosyl-L-methionine → Vitamin K1 + S-Adenosyl-homocysteine + H+ in the cytosol. rxn04674 (EC 2.1.1.163), encoded by abat:CFX1CAM_1193 or ppac:PAP_00210 or sali:L593_04045.
- delta-Tocopherol + S-Adenosyl-L-methionine → beta-Tocopherol + S-Adenosyl-homocysteine + H+ in the cytosol. RXN-2562 (EC 2.1.1.95), encoded by plp:Ple7327_2620 or syp:SYNPCC7002_A1791.
- gamma-Tocopherol + S-Adenosyl-L-methionine → Vitamin E + S-Adenosyl-homocysteine + H+ in the cytosol. S-adenosyl-L-methionine:gamma-tocopherol 5-O-methyltransferase (EC 2.1.1.95), encoded by plp:Ple7327_2620 or syp:SYNPCC7002_A1791.

Genes: din:Selin_2041, tep:TepRe1_2041, cdc:CD196_2223, mdv:C5Q96_00430, cdf:CD630_01070, cdf:CD630_13390, cdf:CD630_15490, pdc:CDIF630_03092, cdc:CD196_2064, dto:TOL2_C35980, dwd:DSCW_49790, rpj:N234_36945, cdf:CD630_08100, cdc:CD196_1330, bbp:BBPR_1114, dat:HRM2_16600, mhi:Mhar_2273, abat:CFX1CAM_1193, ppac:PAP_00210, sali:L593_04045, eta:ETA_15010, abao:BEQ56_10890, caci:CLOAM1842, bsaf:BSL056_18985, dmz:X794_02625, plp:Ple7327_2620, syp:SYNPCC7002_A1791